Citrate cycle (TCA cycle) in Ruthenibacterium lactatiformans
Subsystem of 1550024.413 (emmamglass/ProbioticsAndWomensHealth), a genome-scale metabolic model of Ruthenibacterium lactatiformans. It holds 7 reactions and 12 genes.
The model file names no subsystems; reactions are grouped by the subsystem or pathway that their identifiers have in BiGG, VMH, KEGG or MetaCyc, so a group may be only a fragment of its pathway.
Identifiers like xya:ET471_09525 are KEGG genes, often of other species, which seem to stand in for this genome's matching genes.

1. Complex_II (rxn30643_c), EC 1.3.5.1
   Succinate + Q ⇌ Fumarate + QH2  (cytosol)
   Genes: xya:ET471_09525 or ele:Elen_0183 or clj:CLJU_c30250 or ppan:ESD82_08030 or lbt:AYR52_03745

2. Fumarate Hydratase (rxn33856_c), EC 4.2.1.2
   L-Malate ⇌ H2O + Fumarate  (cytosol)
   Genes: csq:CSCA_4329 or euu:ADJ67_05915

3. Citrate Synthase (rxn34204_c), EC 2.3.3.1, 2.3.3.16, 2.3.3.3
   H2O + Acetyl-CoA + Oxaloacetate → Citrate + CoA + H+  (cytosol)
   Genes: fpra:CG447_13010 or anr:Ana3638_00735

4. Aconitate Hydratase (rxn33231_c), EC 4.2.1.3, 4.2.1.4
   Citrate ⇌ H2O + cis-Aconitate  (cytosol)
   Genes: ruj:E5Z56_08995

5. Aconitate Hydratase, Cytoplasmic, Putative / Citrate Hydro-Lyase/Aconitase, Putative (rxn34304_c), EC 4.2.1.3
   cis-Aconitate + H2O ⇌ Isocitrate  (cytosol)
   Genes: ruj:E5Z56_08995

6. Isocitrate dehydrogenase (NAD+) (rxn30141_c), EC 1.1.1.286, 1.1.1.41
   NAD + Isocitrate → NADH + CO2 + 2-Oxoglutarate  (cytosol)
   Genes: eha:Ethha_1387

7. Succinate Thiokinase (rxn28991_c), EC 6.2.1.5
   ATP + CoA + Succinate ⇌ ADP + Phosphate + Succinyl-CoA  (cytosol)
   Genes: acia:SE86_06500

Genes: xya:ET471_09525, ele:Elen_0183, clj:CLJU_c30250, ppan:ESD82_08030, lbt:AYR52_03745, fpra:CG447_13010, anr:Ana3638_00735, acia:SE86_06500, ruj:E5Z56_08995, csq:CSCA_4329, euu:ADJ67_05915, eha:Ethha_1387